One subsystem of NT5068 (franciscozorrilla/melanie_screen_GEMs), a genome-scale metabolic model of an organism or community that the file does not name: 8 reactions and 1 gene.
The model file names no subsystems; reactions are grouped by the subsystem or pathway that their identifiers have in BiGG, VMH, KEGG or MetaCyc, so a group may be only a fragment of its pathway.

1. Adenosine 5'-phosphosulfate reductase;, EC 1.8.4.10
   Adenosine 5'-phosphosulfate + Reduced thioredoxin -> AMP + 2 H+ + Sulfite + Oxidized thioredoxin  (cytosol)

2. Sulfite reductase (ferredoxin dependent)
   8 H+ + Sulfite + 3 Ferredoxin (reduced form 4:2) -> 3 H2O + Hydrogen sulfide + 3 Ferredoxin (oxidized form 4:2)  (cytosol)
   Genes: NZ_CP019962_1_932

3. Thiosulfate Reductase, EC 2.8.1.3
   2 Reduced glutathione + Thiosulfate <-> Oxidized glutathione + Hydrogen sulfide + Sulfite  (cytosol)

4. Sulfite reductase (NADPH2), EC 1.8.1.2
   5 H+ + 3 NADPH + Sulfite -> 3 H2O + Hydrogen sulfide + 3 NADP+  (cytosol)
   Genes: NZ_CP019962_1_932

5. FMNH2 dependent monooxygenase
   Reduced FMN + O2 + Taurine -> Aminoacetaldehyde + FMN + H+ + H2O + Sulfite  (cytosol)

6. Aminoacetaldehyde oxidation
   Aminoacetaldehyde + H2O + NAD+ -> Glycine + 2 H+ + NADH  (cytosol)

7. Metanesulfonate reductase  NADPH2, EC 1.8.2.2
   3 H2O + 3 NADP+ + Methanethiol <-> 4 H+ + Methanesulfonate + 3 NADPH  (cytosol)

8. Sulfite reductase (cytochrome) periplasmic
   8 H+ + Sulfite + 6 Periplasmic cytochromes c type - reduced -> 3 H2O + Hydrogen sulfide + 6 Periplasmic cytochromes c type oxidized  (periplasm)

Subsystem: Sulfur metabolism